# Purine metabolism - Pseudoalteromonas sp. CuT4-3
KEGG pathway pscu00230
Organism: Pseudoalteromonas sp. CuT4-3 (Prokaryotes > Bacteria > other Gammaproteobacteria > Pseudoalteromonas)
The steps and any description are KEGG's general ones. This genome's genes are matched to them by orthology.
Only part of this genome's gene assignments is listed here.
Class: Metabolism > Nucleotide metabolism

[Deoxyribonucleotide biosynthesis, ADP/GDP/CDP/UDP => dATP/dGTP/dCTP/dUTP (module M00053, partly present)]
1. ADP => dADP. dADP + Thioredoxin disulfide + H2O <=> Thioredoxin + ADP (R02017, EC 1.17.4.1). Catalysed by ribonucleoside-diphosphate reductase alpha chain: nrdA (VOI46_07510).
2. dADP <=> dATP. ATP + dADP <=> ADP + dATP (R01137, EC 2.7.4.6). Catalysed by nucleoside-diphosphate kinase: ndk (VOI46_19715).
3. New starting compound: GDP => dGDP. dGDP + Thioredoxin disulfide + H2O <=> GDP + Thioredoxin (R02019, EC 1.17.4.1). Catalysed by ribonucleoside-diphosphate reductase alpha chain: nrdA.
4. dGDP <=> dGTP. ATP + dGDP <=> ADP + dGTP (R01857, EC 2.7.4.6). Catalysed by nucleoside-diphosphate kinase: ndk.
5. New starting compound: CDP => dCDP. dCDP + Thioredoxin disulfide + H2O <=> Thioredoxin + CDP (R02024, EC 1.17.4.1). Catalysed by ribonucleoside-diphosphate reductase alpha chain: nrdA.
6. dCDP => dCTP. ATP + dCDP <=> ADP + dCTP (R02326, EC 2.7.4.6). Catalysed by nucleoside-diphosphate kinase: ndk.
7. New starting compound: UDP => dUDP. dUDP + Thioredoxin disulfide + H2O <=> Thioredoxin + UDP (R02018, EC 1.17.4.1). Catalysed by ribonucleoside-diphosphate reductase alpha chain: nrdA.
8. dUDP => dUTP. ATP + dUDP <=> ADP + dUTP (R02331, EC 2.7.4.6). Catalysed by nucleoside-diphosphate kinase: ndk.

[Guanine ribonucleotide biosynthesis, IMP => GDP,GTP (module M00050, partly present)]
1. IMP => Xanthosine 5'-phosphate. Reaction R01130.
2. Xanthosine 5'-phosphate => GMP. ATP + Xanthosine 5'-phosphate + Ammonia <=> AMP + Diphosphate + GMP (R01230, EC 6.3.5.2). Catalysed by GMP synthase (glutamine-hydrolysing): guaA (VOI46_12880). Alternatively: ATP + Xanthosine 5'-phosphate + L-Glutamine + H2O <=> AMP + Diphosphate + GMP + L-Glutamate (R01231, EC 6.3.5.2). Catalysed by GMP synthase (glutamine-hydrolysing): guaA.
3. GMP <=> GDP. Reaction R00332.
4. GDP <=> GTP. ATP + GDP <=> ADP + GTP (R00330, EC 2.7.4.6). Catalysed by nucleoside-diphosphate kinase: ndk.

[Further reactions]
  5'-Phosphoribosyl-N-formylglycinamide => 2-(Formamido)-N1-(5'-phosphoribosyl)acetamidine. ATP + 5'-Phosphoribosyl-N-formylglycinamide + L-Glutamine + H2O <=> ADP + Orthophosphate + 2-(Formamido)-N1-(5'-phosphoribosyl)acetamidine + L-Glutamate (R04463, EC 6.3.5.3). Catalysed by phosphoribosylformylglycinamidine synthase: purL (VOI46_03795).
  2-(Formamido)-N1-(5'-phosphoribosyl)acetamidine => Aminoimidazole ribotide. ATP + 2-(Formamido)-N1-(5'-phosphoribosyl)acetamidine <=> ADP + Orthophosphate + Aminoimidazole ribotide (R04208, EC 6.3.3.1). Catalysed by phosphoribosylformylglycinamidine cyclo-ligase: purM (VOI46_05830).
  1-(5'-Phosphoribosyl)-5-amino-4-imidazolecarboxamide => 1-(5'-Phosphoribosyl)-5-formamido-4-imidazolecarboxamide. 10-Formyltetrahydrofolate + 1-(5'-Phosphoribosyl)-5-amino-4-imidazolecarboxamide <=> Tetrahydrofolate + 1-(5'-Phosphoribosyl)-5-formamido-4-imidazolecarboxamide (R04560, EC 2.1.2.3). Catalysed by phosphoribosylaminoimidazolecarboxamide formyltransferase / IMP cyclohydrolase: purH (VOI46_14675).
  1-(5'-Phosphoribosyl)-5-formamido-4-imidazolecarboxamide <=> IMP. IMP + H2O <=> 1-(5'-Phosphoribosyl)-5-formamido-4-imidazolecarboxamide (R01127, EC 3.5.4.10). Catalysed by phosphoribosylaminoimidazolecarboxamide formyltransferase / IMP cyclohydrolase: purH.
  ADP <=> ATP. ATP + NDP <=> ADP + Nucleoside triphosphate (R00331, EC 2.7.4.6). Catalysed by nucleoside-diphosphate kinase: ndk.
  ATP => AMP. ATP + H2O <=> AMP + Diphosphate (R00087, EC 3.6.1.9). Catalysed by nucleoside triphosphate diphosphatase: mazG (VOI46_12380).
  dZDP => dZTP. dZDP + ATP <=> dZTP + ADP (R12853, EC 2.7.4.6). Catalysed by nucleoside-diphosphate kinase: ndk.
  GTP => GMP. GTP + H2O <=> GMP + Diphosphate (R00426, EC 3.6.1.9). Catalysed by nucleoside triphosphate diphosphatase: mazG.
  IDP <=> ITP. ATP + IDP <=> ADP + ITP (R00722, EC 2.7.4.6). Catalysed by nucleoside-diphosphate kinase: ndk.
  ITP => IMP. ITP + H2O <=> IMP + Diphosphate (R00720, EC 3.6.1.66, 3.6.1.8). Catalysed by nucleoside triphosphate diphosphatase: mazG.
  alpha-D-Ribose 1-phosphate <=> D-Ribose 5-phosphate (R01057, EC 5.4.2.2). Catalysed by phosphoglucomutase: pgm (VOI46_08385).
  dIDP <=> dITP. ATP + dIDP <=> ADP + dITP (R03530, EC 2.7.4.6). Catalysed by nucleoside-diphosphate kinase: ndk.
  Sulfate => Adenylyl sulfate. ATP + Sulfate <=> Diphosphate + Adenylyl sulfate (R00529, EC 2.7.7.4). Catalysed by sulfate adenylyltransferase subunit 2: cysD (VOI46_01410), cysD (VOI46_02360).

[Modules complete in this genome]
  De novo purine biosynthesis, PRPP + glutamine => IMP (M00048)
  Adenine ribonucleotide biosynthesis, IMP => ADP,ATP (M00049)
